Glutamate Metabolism in Escherichia coli
Subsystem of Escherichia coli str. K-12 substr. MG1655 (macsbio/efmviz), a genome-scale metabolic model of Escherichia coli. It holds 5 reactions and 7 genes.

1. Glutaminase, EC 1.4.1.13, 1.4.7.1, 3.5.1.2, 3.5.1.38, 4.3.3.6, 6.3.4.2, 6.3.5.2, 6.3.5.4, 6.3.5.5
   L-Glutamine → L-Glutamate  (cytosol)
   Genes: glsB or pabB or glsA
   KEGG R00256; MetaNetX MNXR100030

2. Glutamate Decarboxylase, EC 4.1.1.15
   L-Glutamate → 4-Aminobutanoate  (cytosol)
   Genes: gadB or gadA
   KEGG R00261; MetaNetX MNXR95942

3. Glutamate dehydrogenase (NADP), EC 1.4.1.13, 1.4.1.3, 1.4.1.4
   L-Glutamate → 2-Oxoglutarate  (cytosol)
   Genes: gdhA
   KEGG R00248; MetaNetX MNXR100086

4. Glutamate dehydrogenase (NADP), EC 1.4.1.13, 1.4.1.3, 1.4.1.4
   2-Oxoglutarate → L-Glutamate  (cytosol)
   Genes: gdhA
   KEGG R00248; MetaNetX MNXR100086

5. Glutaminase, EC 1.4.1.13, 1.4.7.1, 3.5.1.2, 3.5.1.38, 4.3.3.6, 6.3.4.2, 6.3.5.2, 6.3.5.4, 6.3.5.5
   L-Glutamine → L-Glutamate  (periplasm)
   Genes: ansB
   KEGG R00256; MetaNetX MNXR100030

Genes: gadB, gadA, gdhA, glsB, pabB, glsA, ansB